protectin biosynthesis in an organism or community that the file does not name
Subsystem of agita_genomic (mishakula-group/Dechloromonas_agitata_GSM), a genome-scale metabolic model of an organism or community that the file does not name. It holds 9 reactions and 1 gene.

1. Phosphatidylcholine 2-acylhydrolase, EC 3.1.1.4
   H2O-c0 + Lecithin-c0 <=> H+-c0 + Carboxylic acid-c0 + 2-Lysolecithin  (cytosol)
   Genes: NZ_KI912532_1_2505450_2504419

2. Plasmenylethanolamine 2-acylhydrolase, EC 3.1.1.4
   H2O-c0 + Plasmenylethanolamine <=> H+-c0 + Carboxylic acid-c0 + 1-Alkenylglycerophosphoethanolamine  (cytosol)
   Genes: NZ_KI912532_1_2505450_2504419

3. Plasmanylcholine 2-acylhydrolase, EC 3.1.1.4
   H2O-c0 + 1-Radyl-2-acyl-sn-glycero-3-phosphocholine <=> H+-c0 + Carboxylic acid-c0 + 1-Alkyl-sn-glycero-3-phosphocholine-c0  (cytosol)
   Genes: NZ_KI912532_1_2505450_2504419

4. Plasmenylcholine 2-acylhydrolase, EC 3.1.1.4
   H2O-c0 + Plasmenylcholine <=> H+-c0 + Carboxylic acid-c0 + 1-Alkenylglycerophosphocholine  (cytosol)
   Genes: NZ_KI912532_1_2505450_2504419

5. Plasmenylcholine 2-acylhydrolase, EC 3.1.1.4
   H2O-c0 + Plasmenylcholine <=> H+-c0 + Alkanate + 1-Alkenylglycerophosphocholine  (cytosol)
   Genes: NZ_KI912532_1_2505450_2504419

6. Phospholipase A2 (phosphatidate, n-C14:0) (periplasm), EC 3.1.1.4
   H2O-c0 + 1,2-ditetradecanoyl-sn-glycerol 3-phosphate-c0 => 2 H+-c0 + Myristic acid + 1-tetradecanoyl-sn-glycerol 3-phosphate-c0  (cytosol)
   Genes: NZ_KI912532_1_2505450_2504419

7. Phospholipase A2 (phosphatidate, n-C18:0) (periplasm), EC 3.1.1.4
   H2O-c0 + 1,2-dioctadecanoyl-sn-glycerol 3-phosphate-c0 => 2 H+-c0 + ocdca-c0 + 1-octadecanoyl-sn-glycerol 3-phosphate-c0  (cytosol)
   Genes: NZ_KI912532_1_2505450_2504419

8. Phospholipase A2 (phosphatidylglycerol, n-C12:0) (periplasm), EC 3.1.1.4
   H2O-c0 + Phosphatidylglycerol didodecanoyl => H+-c0 + ddca + 1-Acyl-sn-glycero-3-phosphoglycerol dodecanoyl  (cytosol)
   Genes: NZ_KI912532_1_2505450_2504419

9. Phospholipase A2 (phosphatidylglycerol, n-C14:0) (periplasm), EC 3.1.1.4
   H2O-c0 + Phosphatidylglycerol ditetradecanoyl => H+-c0 + Myristic acid + 1-Acyl-sn-glycero-3-phosphoglycerol tetradecanoyl  (cytosol)
   Genes: NZ_KI912532_1_2505450_2504419